Purine synthesis in Enterobacter cancerogenus ATCC 35316
Subsystem of AGORA 1.03 Enterobacter cancerogenus ATCC 35316, a genome-scale metabolic model of Enterobacter cancerogenus ATCC 35316. It holds 13 reactions and 12 genes.

1. adenylsuccinate lyase, EC 4.3.2.2
   N6-(1,2-Dicarboxyethyl)-AMP ⇌ AMP + Fumarate  (cytosol)
   Genes: 500639.8.peg.953

2. adenylosuccinate lyase, EC 4.3.2.2
   (S)-2-[5-Amino-1-(5-phospho-D-ribosyl)imidazole-4-carboxamido]succinate ⇌ 5-Amino-1-(5-Phospho-D-ribosyl)imidazole-4-carboxamide + Fumarate  (cytosol)
   Genes: 500639.8.peg.953

3. Phosphoribosylaminoimidazolecarboxamide Formyltransferase, EC 2.1.2.3
   10-Formyltetrahydrofolate + 5-Amino-1-(5-Phospho-D-ribosyl)imidazole-4-carboxamide ⇌ 5-Formamido-1-(5-phospho-D-ribosyl)imidazole-4-carboxamide + 5,6,7,8-Tetrahydrofolate  (cytosol)
   Genes: 500639.8.peg.2785

4. IMP Cyclohydrolase, EC 2.1.2.3, 3.5.4.10
   Water + IMP ⇌ 5-Formamido-1-(5-phospho-D-ribosyl)imidazole-4-carboxamide  (cytosol)
   Genes: 500639.8.peg.2785

5. Glutamine Phosphoribosyldiphosphate Amidotransferase, EC 2.4.2.14
   L-glutamine + Water + 5-Phospho-alpha-D-ribose 1-diphosphate → L-glutamate(1-) + Diphosphate + 5-Phospho-beta-D-ribosylamine  (cytosol)
   Genes: 500639.8.peg.141

6. phosphoribosylglycinamide synthetase
   ATP + Glycine + 5-Phospho-beta-D-ribosylamine → ADP + N1-(5-Phospho-D-ribosyl)glycinamide + proton + hydrogenphosphate  (cytosol)
   Genes: 500639.8.peg.2784

7. phosphoribosylglycinamide formyltransferase, irreversible
   10-Formyltetrahydrofolate + N1-(5-Phospho-D-ribosyl)glycinamide → N2-Formyl-N1-(5-phospho-D-ribosyl)glycinamide + proton + 5,6,7,8-Tetrahydrofolate  (cytosol)
   Genes: 500639.8.peg.1727 or 500639.8.peg.239

8. Phosphoribosylformylglycinamidine Synthase, EC 6.3.5.3
   ATP + N2-Formyl-N1-(5-phospho-D-ribosyl)glycinamide + L-glutamine + Water → ADP + 2-(Formamido)-N1-(5-phospho-D-ribosyl)acetamidine + L-glutamate(1-) + proton + hydrogenphosphate  (cytosol)
   Genes: 500639.8.peg.295

9. phosphoribosylaminoimidazole synthase, EC 6.3.3.1
   ATP + 2-(Formamido)-N1-(5-phospho-D-ribosyl)acetamidine → ADP + 5-amino-1-(5-phospho-D-ribosyl)imidazole + 2 proton + hydrogenphosphate  (cytosol)
   Genes: 500639.8.peg.238

10. Phosphoribosylaminoimidazole carboxylase
   5-amino-1-(5-phospho-D-ribosyl)imidazole + ATP + Bicarbonate → 5-amino-1-(5-phospho-D-ribosyl)imidazole-4-carboxylate + ADP + proton + hydrogenphosphate  (cytosol)
   Genes: 500639.8.peg.2042 and 500639.8.peg.2043

11. phosphoribosylaminoimidazolesuccinocarboxamide synthase, EC 6.3.2.6
   5-amino-1-(5-phospho-D-ribosyl)imidazole-4-carboxylate + L-aspartate(1-) + ATP → (S)-2-[5-Amino-1-(5-phospho-D-ribosyl)imidazole-4-carboxamido]succinate + ADP + proton + hydrogenphosphate  (cytosol)
   Genes: 500639.8.peg.222

12. GAR transformylase-T, EC 2.1.2, 2.1.2.-
   ATP + Formate + N1-(5-Phospho-D-ribosyl)glycinamide → ADP + N2-Formyl-N1-(5-phospho-D-ribosyl)glycinamide + proton + hydrogenphosphate  (cytosol)
   Genes: 500639.8.peg.1727

13. Insosine Kinase, EC 2.7.1.73
   ATP + Inosine → ADP + proton + IMP  (cytosol)
   Genes: 500639.8.peg.2954